Galactose metabolism in Bacillus subtilis subsp subtilis str BSP1
Subsystem of AGORA2 Bacillus subtilis subsp subtilis str BSP1, a genome-scale metabolic model of Bacillus subtilis subsp subtilis str BSP1, version 2.01. It holds 6 reactions and 8 genes.

1. b-galactosidase (LACZ), EC 3.2.1.23
   H2O + Lactose => D-Galactose + D-glucose  (cytosol)
   Genes: A7A1_RS16930 or A7A1_RS03655

2. Galactokinase (GALK), EC 2.7.1.6
   ATP + D-Galactose => ADP + D-galactopyranose 1-phosphate + H+  (cytosol)
   Genes: A7A1_RS01500

3. Galactose-1-Phosphate Uridylyltransferase (GALT), EC 2.7.7.10, 2.7.7.64
   D-galactopyranose 1-phosphate + H+ + UTP <=> Diphosphate + UDP-D-galactose(2-)  (cytosol)
   Genes: A7A1_RS01505

4. UDPglucose 4-Epimerase (UDPG4E), EC 5.1.3.2
   UDPglucose <=> UDP-D-galactose(2-)  (cytosol)
   Genes: A7A1_RS01145

5. UDPglucose-Hexose-1-Phosphate Uridylyltransferase (UGLT), EC 2.7.7.12
   D-galactopyranose 1-phosphate + UDPglucose <=> D-Glucose 1-phosphate + UDP-D-galactose(2-)  (cytosol)

6. UTP-Glucose-1-Phosphate Uridylyltransferase (GALU), EC 2.7.7.9
   D-Glucose 1-phosphate + H+ + UTP <=> Diphosphate + UDPglucose  (cytosol)
   Genes: A7A1_RS05505 or A7A1_RS02850 or A7A1_RS11025

Genes: A7A1_RS01500, A7A1_RS01505, A7A1_RS05505, A7A1_RS02850, A7A1_RS11025, A7A1_RS16930, A7A1_RS03655, A7A1_RS01145